unknown_taxon_SEED_model (freiburgermsu/CommScores): Glyoxylate and dicarboxylate metabolism
Organism: an organism or community that the file does not name
13 reactions and 33 genes.
The model file names no subsystems; reactions are grouped by the subsystem or pathway that their identifiers have in BiGG, VMH, KEGG or MetaCyc, so a group may be only a fragment of its pathway.

- NAD + Glycerate <-> NADH + H+ + Tartronate semialdehyde in the cytosol. Glycerate NAD plus oxidoreductase (EC 1.1.1.60), encoded by CF_S4_assembly.RAST.CDS.1238 or CF_S4_assembly.RAST.CDS.1238_mRNA.
- Hydroxypyruvate <-> Tartronate semialdehyde in the cytosol. hydroxypyruvate aldose ketose isomerase (EC 5.3.1.22), encoded by CF_S4_assembly.RAST.CDS.1237 or CF_S4_assembly.RAST.CDS.1237_mRNA.
- NADP + Glycerate <-> NADPH + H+ + Tartronate semialdehyde in the cytosol. Glycerate NADP plus oxidoreductase (EC 1.1.1.60), encoded by CF_S4_assembly.RAST.CDS.1238 or CF_S4_assembly.RAST.CDS.1238_mRNA.
- Isocitrate -> Succinate + Glyoxalate in the cytosol. isocitrate glyoxylate lyase succinate forming (EC 4.1.3.1), encoded by CF_S4_assembly.RAST.CDS.4480 or CF_S4_assembly.RAST.CDS.4480_mRNA.
- NADH + Glyoxalate + H+ -> NAD + Glycolate in the cytosol. Glycolate:NAD+ oxidoreductase (EC 1.1.1.26, 1.1.1.29, 1.1.99.14), encoded by CF_S4_assembly.RAST.CDS.1563.
- O2 + Glycolate -> H2O2 + Glyoxalate in the cytosol. Glycolate oxygen 2 oxidoreductase (EC 1.1.3.15), encoded by unknown gene.
- 2 Glyoxalate + H+ -> CO2 + Tartronate semialdehyde in the cytosol. glyoxylate carboxy lyase dimerizing tartronate semialdehyde forming (EC 4.1.1.47), encoded by CF_S4_assembly.RAST.CDS.1236 or CF_S4_assembly.RAST.CDS.1236_mRNA.
- 4-Hydroxy-2-oxoglutarate <-> Pyruvate + Glyoxalate in the cytosol. 4 hydroxy 2 oxoglutarate glyoxylate lyase pyruvate forming (EC 4.1.3.16, 4.1.3.42), encoded by CF_S4_assembly.RAST.CDS.4435 and CF_S4_assembly.RAST.CDS.4435.
- H2O + NAD + Glycolaldehyde -> NADH + 2 H+ + Glycolate in the cytosol. glycolaldehyde:NAD+ oxidoreductase (EC 1.2.1.21), encoded by CF_S4_assembly.RAST.CDS.2790.
- 2 H2O + O2 -> 2 H2O2 in the cytosol. hydrogen-peroxide:hydrogen-peroxide oxidoreductase (EC 1.11.1.21, 1.11.1.6), encoded by (CF_S4_assembly.RAST.CDS.3367 or CF_S4_assembly.RAST.CDS.3367_mRNA) or (CF_S4_assembly.RAST.CDS.3202 or CF_S4_assembly.RAST.CDS.3202_mRNA).
- H2O + 10-Formyltetrahydrofolate -> Formate + H+ + Tetrahydrofolate in the cytosol. 10-Formyltetrahydrofolate amidohydrolase (EC 3.5.1.10), encoded by CF_S4_assembly.RAST.CDS.646 or CF_S4_assembly.RAST.CDS.646_mRNA.
- NAD + Formate -> NADH + CO2 in the cytosol. Formate:NAD+ oxidoreductase (EC 1.17.1.9, 1.2.1.2), encoded by (CF_S4_assembly.RAST.CDS.3134 or CF_S4_assembly.RAST.CDS.3135 or CF_S4_assembly.RAST.CDS.466) and CF_S4_assembly.RAST.CDS.465 and (CF_S4_assembly.RAST.CDS.3133 or CF_S4_assembly.RAST.CDS.3133_mRNA) and (CF_S4_assembly.RAST.CDS.463 or CF_S4_assembly.RAST.CDS.463_mRNA) and (CF_S4_assembly.RAST.CDS.595 or CF_S4_assembly.RAST.CDS.595_mRNA) and (CF_S4_assembly.RAST.CDS.3132 or CF_S4_assembly.RAST.CDS.3132_mRNA) and (CF_S4_assembly.RAST.CDS.464 or CF_S4_assembly.RAST.CDS.464_mRNA).
- H2O + 2-Phosphoglycolate -> Phosphate + Glycolate in the cytosol. 2-Phosphoglycolate phosphohydrolase (EC 3.1.3.18), encoded by CF_S4_assembly.RAST.CDS.2196 or CF_S4_assembly.RAST.CDS.2196_mRNA.